A KEGG organism pathway
Organism: Mycoplasmopsis synoviae ATCC 25204 (Prokaryotes > Bacteria > Mycoplasmatota > Mycoplasmopsis)
The steps and any description are KEGG's general ones. This genome's genes are matched to them by orthology.
Only part of this genome's gene assignments is listed here.

## Reactions
* Enzyme N6-(dihydrolipoyl)lysine => Enzyme N6-(lipoyl)lysine. Enzyme N6-(dihydrolipoyl)lysine + NAD+ <=> Enzyme N6-(lipoyl)lysine + NADH + H+ (R07618, EC 1.8.1.4). Catalysed by dihydrolipoyl dehydrogenase: VY93_01495.
* (S)-Methylmalonate semialdehyde => Methylmalonate. (S)-Methylmalonate semialdehyde + NAD+ + H2O <=> Methylmalonate + NADH + H+ (R03869, EC 1.2.1.3). Catalysed by aldehyde dehydrogenase (NAD+): VY93_00425.

This pathway is Valine, leucine and isoleucine degradation - Mycoplasmopsis synoviae ATCC 25204.
KEGG pathway mso00280
Class: Metabolism > Amino acid metabolism
